A KEGG organism pathway
Organism: Mycoplasmoides gallisepticum NC06_2006.080-5-2P (Prokaryotes > Bacteria > Mycoplasmatota > Mycoplasmoides)
Projected from a reference pathway through KEGG orthologs, so not all of it need apply to this organism.

## Reaction sequence 1 (genes listed for only part of it)
1) IMP => Xanthosine 5'-phosphate. Reaction R01130. No gene is listed for this step.
2) Xanthosine 5'-phosphate => GMP. ATP + Xanthosine 5'-phosphate + Ammonia <=> AMP + Diphosphate + GMP (R01230, EC 6.3.5.2). Catalysed by GMP synthase (glutamine-hydrolysing): HFMG06NCA_0113. Alternatively: ATP + Xanthosine 5'-phosphate + L-Glutamine + H2O <=> AMP + Diphosphate + GMP + L-Glutamate (R01231, EC 6.3.5.2). Catalysed by GMP synthase (glutamine-hydrolysing): HFMG06NCA_0113.
3) GMP <=> GDP. ATP + GMP <=> ADP + GDP (R00332, EC 2.7.4.8). Catalysed by guanylate kinase: gmk (HFMG06NCA_4885).
4) GDP <=> GTP. Reaction R00330. No gene is listed for this step.

## Further reactions
  Inosine <=> Hypoxanthine. Inosine + Orthophosphate <=> Hypoxanthine + alpha-D-Ribose 1-phosphate (R01863, EC 2.4.2.1). Catalysed by purine-nucleoside phosphorylase: deoD (HFMG06NCA_4446).
  AMP <=> ADP. ATP + AMP <=> 2 ADP (R00127, EC 2.7.4.3). Catalysed by adenylate kinase: adk (HFMG06NCA_0460).
  Guanosine <=> Guanine. Guanosine + Orthophosphate <=> Guanine + alpha-D-Ribose 1-phosphate (R02147, EC 2.4.2.1). Catalysed by purine-nucleoside phosphorylase: deoD.
  D-Ribose 5-phosphate => 5-Phospho-alpha-D-ribose 1-diphosphate. ATP + D-Ribose 5-phosphate <=> AMP + 5-Phospho-alpha-D-ribose 1-diphosphate (R01049, EC 2.7.6.1). Catalysed by ribose-phosphate pyrophosphokinase: prsA (HFMG06NCA_4380).
  1-(5'-Phosphoribosyl)-5-amino-4-imidazolecarboxamide <=> 5-Amino-4-imidazolecarboxyamide. 1-(5'-Phosphoribosyl)-5-amino-4-imidazolecarboxamide + Diphosphate <=> 5-Amino-4-imidazolecarboxyamide + 5-Phospho-alpha-D-ribose 1-diphosphate (R04378, EC 2.4.2.7). Catalysed by adenine phosphoribosyltransferase: apt (HFMG06NCA_1476).
  Hypoxanthine => IMP. IMP + Diphosphate <=> Hypoxanthine + 5-Phospho-alpha-D-ribose 1-diphosphate (R01132, EC 2.4.2.8). Catalysed by hypoxanthine phosphoribosyltransferase: hpt (HFMG06NCA_0173).
  Adenine <=> Deoxyadenosine. Deoxyadenosine + Orthophosphate <=> Adenine + 2-Deoxy-D-ribose 1-phosphate (R02557, EC 2.4.2.1). Catalysed by purine-nucleoside phosphorylase: deoD.
  dAMP <=> dADP. ATP + dAMP <=> ADP + dADP (R01547, EC 2.7.4.3). Catalysed by adenylate kinase: adk.
  Deoxyinosine <=> Hypoxanthine. Deoxyinosine + Orthophosphate <=> Hypoxanthine + 2-Deoxy-D-ribose 1-phosphate (R02748, EC 2.4.2.1). Catalysed by purine-nucleoside phosphorylase: deoD.
  AMP <=> Adenine. AMP + Diphosphate <=> Adenine + 5-Phospho-alpha-D-ribose 1-diphosphate (R00190, EC 2.4.2.7). Catalysed by adenine phosphoribosyltransferase: apt.
  Adenosine <=> Adenine. Adenosine + Orthophosphate <=> Adenine + alpha-D-Ribose 1-phosphate (R01561, EC 2.4.2.1). Catalysed by purine-nucleoside phosphorylase: deoD.
  Xanthine => Xanthosine 5'-phosphate. Xanthosine 5'-phosphate + Diphosphate <=> Xanthine + 5-Phospho-alpha-D-ribose 1-diphosphate (R02142, EC 2.4.2.8). Catalysed by hypoxanthine phosphoribosyltransferase: hpt.
  Xanthosine <=> Xanthine. Xanthosine + Orthophosphate <=> Xanthine + alpha-D-Ribose 1-phosphate (R02297, EC 2.4.2.1). Catalysed by purine-nucleoside phosphorylase: deoD.
  ADP => dADP. dADP + Thioredoxin disulfide + H2O <=> Thioredoxin + ADP (R02017, EC 1.17.4.1). Catalysed by ribonucleoside-diphosphate reductase alpha chain: nrdA (HFMG06NCA_0329); ribonucleoside-diphosphate reductase beta chain: nrdF (HFMG06NCA_0341).
  Guanine => GMP. GMP + Diphosphate <=> Guanine + 5-Phospho-alpha-D-ribose 1-diphosphate (R01229, EC 2.4.2.8). Catalysed by hypoxanthine phosphoribosyltransferase: hpt.
  GDP => dGDP. dGDP + Thioredoxin disulfide + H2O <=> GDP + Thioredoxin (R02019, EC 1.17.4.1). Catalysed by ribonucleoside-diphosphate reductase alpha chain: nrdA; ribonucleoside-diphosphate reductase beta chain: nrdF.
  dGMP <=> dGDP. ATP + dGMP <=> ADP + dGDP (R02090, EC 2.7.4.8). Catalysed by guanylate kinase: gmk.
  dZMP => dZDP. dZMP + ATP <=> dZDP + ADP (R12852, EC 2.7.4.8). Catalysed by guanylate kinase: gmk.
  Deoxyguanosine <=> Guanine. Deoxyguanosine + Orthophosphate <=> Guanine + 2-Deoxy-D-ribose 1-phosphate (R01969, EC 2.4.2.1). Catalysed by purine-nucleoside phosphorylase: deoD.
  GTP => Guanosine 3'-diphosphate 5'-triphosphate. ATP + GTP <=> AMP + Guanosine 3'-diphosphate 5'-triphosphate (R00429, EC 2.7.6.5). Catalysed by GTP diphosphokinase / guanosine-3',5'-bis(diphosphate) 3'-diphosphatase: spoT (HFMG06NCA_1440).
  Guanosine 3',5'-bis(diphosphate) <=> GDP. Guanosine 3',5'-bis(diphosphate) + H2O <=> GDP + Diphosphate (R00336, EC 3.1.7.2). Catalysed by GTP diphosphokinase / guanosine-3',5'-bis(diphosphate) 3'-diphosphatase: spoT.
  2',3'-Cyclic AMP => 3'-AMP. 2',3'-Cyclic AMP + H2O <=> 3'-AMP (R03537, EC 3.1.4.16). Catalysed by 2',3'-cyclic-nucleotide 2'-phosphodiesterase: HFMG06NCA_2832.
  2',3'-Cyclic GMP => Guanosine 3'-phosphate. 2',3'-Cyclic GMP + H2O <=> Guanosine 3'-phosphate (R05135, EC 3.1.4.16). Catalysed by 2',3'-cyclic-nucleotide 2'-phosphodiesterase: HFMG06NCA_2832.

The pathway described above: Purine metabolism - Mycoplasmoides gallisepticum NC06_2006.080-5-2P
KEGG pathway mgn00230
Class: Metabolism > Nucleotide metabolism

## Modules complete in this genome
  PRPP biosynthesis, ribose-5P => PRPP (M00005)
